Microbial metabolism in diverse environments - Bacillus spizizenii T30 (part 2 of 2)
KEGG pathway bit01120
Organism: Bacillus spizizenii T30 (Prokaryotes > Bacteria > Bacilli > Bacillus)
The steps and any description are KEGG's general ones. This genome's genes are matched to them by orthology.

Further reactions
- 4-Aminobutanoate <=> Succinate semialdehyde. 4-Aminobutanoate + 2-Oxoglutarate <=> Succinate semialdehyde + L-Glutamate (R01648, EC 2.6.1.19). Catalysed by 4-aminobutyrate aminotransferase / (S)-3-amino-2-methylpropionate transaminase / 5-aminovalerate transaminase: BIS30_12530.
- L-Glutamyl-tRNA(Glu) <=> (S)-4-Amino-5-oxopentanoate. L-Glutamyl-tRNA(Glu) + NADPH + H+ <=> (S)-4-Amino-5-oxopentanoate + tRNA(Glu) + NADP+ (R04109, EC 1.2.1.70). Catalysed by glutamyl-tRNA reductase: BIS30_03490.
- (S)-4-Amino-5-oxopentanoate <=> 5-Aminolevulinate. 5-Aminolevulinate <=> (S)-4-Amino-5-oxopentanoate (R02272, EC 5.4.3.8). Catalysed by glutamate-1-semialdehyde 2,1-aminomutase: BIS30_03465, BIS30_14935.
- 5-Aminolevulinate <=> Porphobilinogen. 2 5-Aminolevulinate <=> Porphobilinogen + 2 H2O (R00036, EC 4.2.1.24). Catalysed by porphobilinogen synthase: BIS30_03470.
- Porphobilinogen <=> Hydroxymethylbilane. 4 Porphobilinogen + H2O <=> Hydroxymethylbilane + 4 Ammonia (R00084, EC 2.5.1.61). Catalysed by hydroxymethylbilane synthase: BIS30_03480.
- Hydroxymethylbilane <=> Uroporphyrinogen III. Hydroxymethylbilane <=> Uroporphyrinogen III + H2O (R03165, EC 4.2.1.75). Catalysed by uroporphyrinogen-III synthase: BIS30_03475, BIS30_16850; uroporphyrinogen III methyltransferase / synthase: BIS30_12185.
- Uroporphyrinogen III <=> Precorrin 2. 2 S-Adenosyl-L-methionine + Uroporphyrinogen III <=> 2 S-Adenosyl-L-homocysteine + Precorrin 2 (R03194, EC 2.1.1.107). Catalysed by uroporphyrin-III C-methyltransferase: BIS30_18650; uroporphyrinogen III methyltransferase / synthase: BIS30_12185.
- 3-Phospho-D-glycerate <=> 3-Phosphonooxypyruvate. 3-Phospho-D-glycerate + NAD+ <=> 3-Phosphonooxypyruvate + NADH + H+ (R01513, EC 1.1.1.95). Catalysed by D-3-phosphoglycerate dehydrogenase / 2-oxoglutarate reductase: BIS30_01195.
- Glycerone phosphate <=> Methylglyoxal. Glycerone phosphate <=> Methylglyoxal + Orthophosphate (R01016, EC 4.2.3.3). Catalysed by methylglyoxal synthase: BIS30_00885.
- D-Ribose 5-phosphate <=> 5-Phospho-alpha-D-ribose 1-diphosphate. ATP + D-Ribose 5-phosphate <=> AMP + 5-Phospho-alpha-D-ribose 1-diphosphate (R01049, EC 2.7.6.1). Catalysed by ribose-phosphate pyrophosphokinase: BIS30_10670.
- D-Lysine <=> 6-Amino-2-oxohexanoate. D-Lysine + 2-Oxo acid <=> 6-Amino-2-oxohexanoate + D-Amino acid (R02851, EC 2.6.1.21). Catalysed by D-alanine transaminase: BIS30_15530.
- L-Serine <=> O-Acetyl-L-serine. L-Serine + Acetyl-CoA <=> O-Acetyl-L-serine + CoA (R00586, EC 2.3.1.30). Catalysed by serine O-acetyltransferase: BIS30_10915.
- Hydrogen sulfide + O-Acetyl-L-serine <=> Acetate + L-Cysteine. O-Acetyl-L-serine + Hydrogen sulfide <=> L-Cysteine + Acetate (R00897, EC 2.5.1.47). Catalysed by cysteine synthase: BIS30_04365, BIS30_10790.
- L-Serine <=> 5,10-Methylenetetrahydromethanopterin. L-Serine + 5,6,7,8-Tetrahydromethanopterin <=> 5,10-Methylenetetrahydromethanopterin + Glycine + H2O (R09099, EC 2.1.2.1). Catalysed by glycine hydroxymethyltransferase: BIS30_08170.
- 2-Phospho-D-glycerate <=> 3-Phospho-D-glycerate (R01518, EC 5.4.2.12). Catalysed by 2,3-bisphosphoglycerate-independent phosphoglycerate mutase: BIS30_06620.
- alpha-D-Glucose 6-phosphate <=> beta-D-Fructose 6-phosphate (R02740, EC 5.3.1.9). Catalysed by glucose-6-phosphate isomerase: BIS30_05225.
- 4-Hydroxybenzoate <=> Phenol. 4-Hydroxybenzoate <=> Phenol + CO2 (R01238, EC 4.1.1.61). Catalysed by vanillate/4-hydroxybenzoate decarboxylase subunit C: BIS30_12390; flavin prenyltransferase: BIS30_12385; vanillate/4-hydroxybenzoate decarboxylase subunit D: BIS30_12395.
- Formate <=> CO2. Formate + NAD+ <=> H+ + CO2 + NADH (R00519, EC 1.17.1.9). Catalysed by formate dehydrogenase major subunit: BIS30_02995, BIS30_16810.
- 2,3-Dihydroxytoluene <=> 2-Hydroxy-6-keto-2,4-heptadienoate. 2,3-Dihydroxytoluene + Oxygen <=> 2-Hydroxy-6-keto-2,4-heptadienoate (R04089, EC 1.13.11.2). Catalysed by catechol 2,3-dioxygenase: BIS30_14725.
- S-(Hydroxymethyl)glutathione <=> S-Formylglutathione. S-(Hydroxymethyl)glutathione + NAD+ <=> S-Formylglutathione + NADH + H+ (R06983, EC 1.1.1.284). Catalysed by S-(hydroxymethyl)glutathione dehydrogenase / alcohol dehydrogenase: BIS30_02825.
- D-Gluconic acid <=> 6-Phospho-D-gluconate. ATP + D-Gluconic acid <=> ADP + 6-Phospho-D-gluconate (R01737, EC 2.7.1.12). Catalysed by gluconokinase: BIS30_09875.
- D-Gluconic acid <=> 2-Keto-D-gluconic acid. D-Gluconic acid + NADP+ <=> 2-Keto-D-gluconic acid + NADPH + H+ (R01739, EC 1.1.1.215). Catalysed by glyoxylate/hydroxypyruvate/2-ketogluconate reductase: BIS30_06960.
- 2-Dehydro-3-deoxy-D-gluconate <=> (4S)-4,6-Dihydroxy-2,5-dioxohexanoate. 2-Dehydro-3-deoxy-D-gluconate + NAD+ <=> (4S)-4,6-Dihydroxy-2,5-dioxohexanoate + NADH + H+ (R01542, EC 1.1.1.127). Catalysed by 2-dehydro-3-deoxy-D-gluconate 5-dehydrogenase: BIS30_00710.
- L-Aspartate 4-semialdehyde <=> (2S,4S)-4-Hydroxy-2,3,4,5-tetrahydrodipicolinate. L-Aspartate 4-semialdehyde + Pyruvate <=> (2S,4S)-4-Hydroxy-2,3,4,5-tetrahydrodipicolinate + H2O (R10147, EC 4.3.3.7). Catalysed by 4-hydroxy-tetrahydrodipicolinate synthase: BIS30_19245.
- 3-Oxopimeloyl-CoA <=> Glutaryl-CoA. 3-Oxopimeloyl-CoA + CoA <=> Glutaryl-CoA + Acetyl-CoA (R05586, EC 2.3.1.16). Catalysed by acetyl-CoA acyltransferase: BIS30_06010.
- Xanthine <=> Urate. Xanthine + NAD+ + H2O <=> Urate + NADH + H+ (R02103, EC 1.17.1.4). Catalysed by xanthine dehydrogenase molybdenum-binding subunit: BIS30_05810; xanthine dehydrogenase FAD-binding subunit: BIS30_05815; xanthine dehydrogenase iron-sulfur-binding subunit: BIS30_05805.
- Urate <=> 5-Hydroxyisourate. Urate + Oxygen + H2O <=> 5-Hydroxyisourate + Hydrogen peroxide (R02106, EC 1.7.3.3). Catalysed by urate oxidase / 2-oxo-4-hydroxy-4-carboxy-5-ureidoimidazoline decarboxylase: BIS30_05785.
- 5-Hydroxyisourate <=> 5-Hydroxy-2-oxo-4-ureido-2,5-dihydro-1H-imidazole-5-carboxylate. 5-Hydroxyisourate + H2O <=> 5-Hydroxy-2-oxo-4-ureido-2,5-dihydro-1H-imidazole-5-carboxylate (R06601, EC 3.5.2.17). Catalysed by 5-hydroxyisourate hydrolase: BIS30_05790.
- 5-Hydroxy-2-oxo-4-ureido-2,5-dihydro-1H-imidazole-5-carboxylate <=> (S)-Allantoin. 5-Hydroxy-2-oxo-4-ureido-2,5-dihydro-1H-imidazole-5-carboxylate <=> (S)-Allantoin + CO2 (R06604, EC 4.1.1.97). Catalysed by urate oxidase / 2-oxo-4-hydroxy-4-carboxy-5-ureidoimidazoline decarboxylase: BIS30_05785.
- (S)-Allantoin <=> Allantoate. (S)-Allantoin + H2O <=> Allantoate (R02425, EC 3.5.2.5). Catalysed by allantoinase: BIS30_05765.
- Urea <=> HCO3- + Ammonia. Urea + 2 H2O <=> HCO3- + 2 Ammonia (R13420, EC 3.5.1.5). Catalysed by urease subunit alpha: ureC (BIS30_08010); urease subunit beta: BIS30_08015; urease subunit gamma: BIS30_08020.
- Ammonia <=> L-Glutamine. ATP + L-Glutamate + Ammonia <=> ADP + Orthophosphate + L-Glutamine (R00253, EC 6.3.1.2). Catalysed by glutamine synthetase: BIS30_19620.
- Allantoate <=> (S)-Ureidoglycine. Allantoate + H2O <=> (S)-Ureidoglycine + Ammonia + CO2 (R02423, EC 3.5.3.9). Catalysed by allantoate deiminase: BIS30_05835.
- 1,3,7-Trimethyluric acid <=> 3,6,8-Trimethylallantoin. 1,3,7-Trimethyluric acid + Oxygen + 2 H2O <=> 3,6,8-Trimethylallantoin + CO2 + Hydrogen peroxide (R07981, EC 1.7.3.3). Catalysed by urate oxidase / 2-oxo-4-hydroxy-4-carboxy-5-ureidoimidazoline decarboxylase: BIS30_05785.
- 3'-Phosphoadenylyl sulfate <=> Adenylyl sulfate. 3'-Phosphoadenylyl sulfate + H2O <=> Adenylyl sulfate + Orthophosphate (R00508, EC 3.1.3.7). Catalysed by bifunctional oligoribonuclease and PAP phosphatase NrnA: BIS30_04070.
- O-Succinyl-L-homoserine + Hydrogen sulfide <=> L-Homocysteine + Succinate (R01288, EC 2.5.1.48). Catalysed by cystathionine gamma-synthase: BIS30_16650.
- D-Glucose 1-phosphate <=> UDP-glucose. UTP + D-Glucose 1-phosphate <=> Diphosphate + UDP-glucose (R00289, EC 2.7.7.9). Catalysed by UTP--glucose-1-phosphate uridylyltransferase: BIS30_04815, BIS30_07480, BIS30_19950.
- UDP-glucose <=> UDP-glucuronate. UDP-glucose + H2O + 2 NAD+ <=> UDP-glucuronate + 2 NADH + 2 H+ (R00286, EC 1.1.1.22). Catalysed by UDPglucose 6-dehydrogenase: BIS30_04820, BIS30_07415, BIS30_07790.
- Ethanol <=> Acetaldehyde. Ethanol + NADP+ <=> Acetaldehyde + NADPH + H+ (R00746, EC 1.1.1.2). Catalysed by alcohol dehydrogenase (NADP+): BIS30_02870.
- Ethanol <=> Acetaldehyde. Ethanol + NAD+ <=> Acetaldehyde + NADH + H+ (R00754, EC 1.1.1.1). Catalysed by S-(hydroxymethyl)glutathione dehydrogenase / alcohol dehydrogenase: BIS30_02825.
- D-Fructose 1-phosphate <=> Glycerone phosphate. D-Fructose 1-phosphate <=> Glycerone phosphate + D-Glyceraldehyde (R02568, EC 4.1.2.13). Catalysed by fructose-bisphosphate aldolase, class II: BIS30_08285.
- alpha-D-Glucose <=> beta-D-Glucose (R01602, EC 5.1.3.3). Catalysed by aldose 1-epimerase: BIS30_20065.
- beta-D-Glucose <=> D-Glucono-1,5-lactone. beta-D-Glucose + NAD+ <=> D-Glucono-1,5-lactone + NADH + H+ (R01520, EC 1.1.1.47). Catalysed by glucose 1-dehydrogenase: BIS30_11960, BIS30_12545.
- beta-D-Glucose <=> D-Glucono-1,5-lactone. beta-D-Glucose + NADP+ <=> D-Glucono-1,5-lactone + NADPH + H+ (R01521, EC 1.1.1.47). Catalysed by glucose 1-dehydrogenase: BIS30_11960, BIS30_12545.
- beta-D-Glucose <=> beta-D-Glucose 6-phosphate. ATP + beta-D-Glucose <=> ADP + beta-D-Glucose 6-phosphate (R01600, EC 2.7.1.2). Catalysed by glucokinase: BIS30_02165.
- alpha-D-Glucose <=> alpha-D-Glucose 6-phosphate. ATP + alpha-D-Glucose <=> ADP + alpha-D-Glucose 6-phosphate (R01786, EC 2.7.1.2). Catalysed by glucokinase: BIS30_02165.
- D-Glucose 1-phosphate <=> alpha-D-Glucose 6-phosphate (R00959, EC 5.4.2.2). Catalysed by phosphoglucomutase: BIS30_15345.
- Butanoyl-CoA <=> Crotonoyl-CoA. Butanoyl-CoA + FAD <=> FADH2 + Crotonoyl-CoA (R01175, EC 1.3.8.1). Catalysed by butyryl-CoA dehydrogenase: BIS30_08310.
- myo-Inositol <=> 2,4,6/3,5-Pentahydroxycyclohexanone. myo-Inositol + NAD+ <=> 2,4,6/3,5-Pentahydroxycyclohexanone + NADH + H+ (R01183, EC 1.1.1.18). Catalysed by myo-inositol 2-dehydrogenase / D-chiro-inositol 1-dehydrogenase: BIS30_03285, BIS30_09725, BIS30_13345.
- 2,4,6/3,5-Pentahydroxycyclohexanone <=> 3D-3,5/4-Trihydroxycyclohexane-1,2-dione. 2,4,6/3,5-Pentahydroxycyclohexanone <=> 3D-3,5/4-Trihydroxycyclohexane-1,2-dione + H2O (R02782, EC 4.2.1.44). Catalysed by inosose dehydratase: BIS30_09735.
- 3D-3,5/4-Trihydroxycyclohexane-1,2-dione <=> 5-Deoxy-D-glucuronate. 3D-3,5/4-Trihydroxycyclohexane-1,2-dione + H2O <=> 5-Deoxy-D-glucuronate (R08603, EC 3.7.1.22). Catalysed by 3D-(3,5/4)-trihydroxycyclohexane-1,2-dione acylhydrolase (decyclizing): BIS30_09740.
- 5-Deoxy-D-glucuronate <=> 2-Deoxy-5-keto-D-gluconic acid (R08503, EC 5.3.1.30). Catalysed by 5-deoxy-glucuronate isomerase: BIS30_09750.
- 2-Deoxy-5-keto-D-gluconic acid <=> 2-Deoxy-5-keto-D-gluconic acid 6-phosphate. 2-Deoxy-5-keto-D-gluconic acid + ATP <=> 2-Deoxy-5-keto-D-gluconic acid 6-phosphate + ADP (R05661, EC 2.7.1.92). Catalysed by 5-dehydro-2-deoxygluconokinase: BIS30_09745.
- 2-Deoxy-5-keto-D-gluconic acid 6-phosphate <=> Glycerone phosphate. 2-Deoxy-5-keto-D-gluconic acid 6-phosphate <=> 3-Oxopropanoate + Glycerone phosphate (R05378, EC 4.1.2.29). Catalysed by 6-phospho-5-dehydro-2-deoxy-D-gluconate aldolase: BIS30_09710.
- Benzoyl phosphate <=> Benzoate. Benzoyl phosphate + H2O <=> Benzoate + Orthophosphate (R01421, EC 3.6.1.7). Catalysed by acylphosphatase: BIS30_14425.
- D-Glucuronate <=> D-Fructuronate (R01482, EC 5.3.1.12). Catalysed by glucuronate isomerase: BIS30_16885.
- L-Homoserine <=> O-Phospho-L-homoserine. ATP + L-Homoserine <=> ADP + O-Phospho-L-homoserine (R01771, EC 2.7.1.39). Catalysed by homoserine kinase: BIS30_05680.
- O-Phospho-L-homoserine <=> L-Threonine. O-Phospho-L-homoserine + H2O <=> L-Threonine + Orthophosphate (R01466, EC 4.2.3.1). Catalysed by threonine synthase: BIS30_05685, BIS30_11490.
- L-Homoserine <=> L-Aspartate 4-semialdehyde. L-Homoserine + NAD+ <=> L-Aspartate 4-semialdehyde + NADH + H+ (R01773, EC 1.1.1.3). Catalysed by homoserine dehydrogenase: BIS30_05690.
- L-Homoserine <=> L-Aspartate 4-semialdehyde. L-Homoserine + NADP+ <=> L-Aspartate 4-semialdehyde + NADPH + H+ (R01775, EC 1.1.1.3). Catalysed by homoserine dehydrogenase: BIS30_05690.
- L-Homoserine <=> O-Succinyl-L-homoserine. Succinyl-CoA + L-Homoserine <=> CoA + O-Succinyl-L-homoserine (R01777, EC 2.3.1.46). Catalysed by homoserine O-succinyltransferase/O-acetyltransferase: BIS30_00585.
- Digalacturonate <=> D-Galacturonate. Digalacturonate + H2O <=> 2 D-Galacturonate (R07413, EC 3.2.1.67). Catalysed by galacturan 1,4-alpha-galacturonidase: BIS30_14190.
- Pectate <=> 4-(4-Deoxy-alpha-D-gluc-4-enuronosyl)-D-galacturonate. Pectate <=> 4-(4-Deoxy-alpha-D-gluc-4-enuronosyl)-D-galacturonate + Pectate (R02361, EC 4.2.2.2). Catalysed by pectate lyase: BIS30_14385; pectate lyase C: BIS30_07100.
- L-Rhamnose <=> L-Rhamnulose (R02437, EC 5.3.1.14). Catalysed by L-rhamnose isomerase: BIS30_05110.
- L-Rhamnulose <=> L-Rhamnulose 1-phosphate. ATP + L-Rhamnulose <=> ADP + L-Rhamnulose 1-phosphate (R03014, EC 2.7.1.5). Catalysed by rhamnulokinase: BIS30_05120.
- (S)-Lactate <=> Pyruvate. (S)-Lactate + NAD+ <=> Pyruvate + NADH + H+ (R00703, EC 1.1.1.27). Catalysed by L-lactate dehydrogenase: BIS30_12070.
- 4-Hydroxyphenylacetate <=> 3,4-Dihydroxyphenylacetate. 4-Hydroxyphenylacetate + Oxygen + NADH + H+ <=> 3,4-Dihydroxyphenylacetate + NAD+ + H2O (R02698, EC 1.14.14.9). Catalysed by 4-hydroxyphenylacetate 3-monooxygenase: BIS30_20495.
- N-Succinyl-LL-2,6-diaminoheptanedioate <=> LL-2,6-Diaminoheptanedioate. N-Succinyl-LL-2,6-diaminoheptanedioate + H2O <=> Succinate + LL-2,6-Diaminoheptanedioate (R02734, EC 3.5.1.18). Catalysed by succinyl-diaminopimelate desuccinylase: BIS30_04370.
- LL-2,6-Diaminoheptanedioate <=> meso-2,6-Diaminoheptanedioate (R02735, EC 5.1.1.7). Catalysed by diaminopimelate epimerase: BIS30_05645.
- meso-2,6-Diaminoheptanedioate <=> L-Lysine. meso-2,6-Diaminoheptanedioate <=> L-Lysine + CO2 (R00451, EC 4.1.1.20). Catalysed by diaminopimelate decarboxylase: BIS30_01340.
- 4-Hydroxy-3-methoxy-benzaldehyde <=> Vanillate. 4-Hydroxy-3-methoxy-benzaldehyde + NAD+ + H2O <=> Vanillate + NADH + H+ (R05699, EC 1.2.1.67). Catalysed by vanillin dehydrogenase: BIS30_14295.
- D-Fructose <=> D-Fructose 1-phosphate. Protein N(pi)-phospho-L-histidine + D-Fructose <=> Protein histidine + D-Fructose 1-phosphate (R03232, EC 2.7.1.202). Catalysed by fructose PTS system EIIBC or EIIC component: BIS30_18000.
- D-Allose 6-phosphate <=> D-Allulose 6-phosphate (R09030, EC 5.3.1.6). Catalysed by ribose 5-phosphate isomerase B: BIS30_08180.
- 3-Hydroxy-3-(4-methylpent-3-en-1-yl)glutaryl-CoA <=> 7-Methyl-3-oxo-6-octenoyl-CoA. 3-Hydroxy-3-(4-methylpent-3-en-1-yl)glutaryl-CoA <=> 7-Methyl-3-oxo-6-octenoyl-CoA + Acetate (R08090, EC 4.1.3.4). Catalysed by hydroxymethylglutaryl-CoA lyase: BIS30_19995.
- 7-Methyl-3-oxo-6-octenoyl-CoA <=> 5-Methylhex-4-enoyl-CoA + Acetyl-CoA. 7-Methyl-3-oxo-6-octenoyl-CoA + CoA <=> 5-Methylhex-4-enoyl-CoA + Acetyl-CoA (R08091, EC 2.3.1.16). Catalysed by acetyl-CoA acyltransferase: BIS30_06010.
- 5-Methyl-3-oxo-4-hexenoyl-CoA <=> 3-Methylcrotonyl-CoA. 5-Methyl-3-oxo-4-hexenoyl-CoA + CoA <=> 3-Methylcrotonyl-CoA + Acetyl-CoA (R08095, EC 2.3.1.16). Catalysed by acetyl-CoA acyltransferase: BIS30_06010.
- O-Phospho-L-serine <=> 3-Phosphonooxypyruvate. O-Phospho-L-serine + 2-Oxoglutarate <=> 3-Phosphonooxypyruvate + L-Glutamate (R04173, EC 2.6.1.52). Catalysed by phosphoserine aminotransferase: BIS30_15715.
- 2,3,4,5-Tetrahydrodipicolinate <=> (2S,4S)-4-Hydroxy-2,3,4,5-tetrahydrodipicolinate. 2,3,4,5-Tetrahydrodipicolinate + NAD+ + H2O <=> (2S,4S)-4-Hydroxy-2,3,4,5-tetrahydrodipicolinate + NADH + H+ (R04198, EC 1.17.1.8). Catalysed by 4-hydroxy-tetrahydrodipicolinate reductase: BIS30_00890.
- 2,3,4,5-Tetrahydrodipicolinate <=> (2S,4S)-4-Hydroxy-2,3,4,5-tetrahydrodipicolinate. 2,3,4,5-Tetrahydrodipicolinate + NADP+ + H2O <=> (2S,4S)-4-Hydroxy-2,3,4,5-tetrahydrodipicolinate + NADPH + H+ (R04199, EC 1.17.1.8). Catalysed by 4-hydroxy-tetrahydrodipicolinate reductase: BIS30_00890.
- N-Succinyl-LL-2,6-diaminoheptanedioate <=> N-Succinyl-2-L-amino-6-oxoheptanedioate. N-Succinyl-LL-2,6-diaminoheptanedioate + 2-Oxoglutarate <=> N-Succinyl-2-L-amino-6-oxoheptanedioate + L-Glutamate (R04475, EC 2.6.1.17). Catalysed by acetylornithine/N-succinyldiaminopimelate aminotransferase: argD (BIS30_16305).
- 3-Sulfocatechol <=> 2-Hydroxymuconate. 3-Sulfocatechol + Oxygen + H2O <=> 2-Hydroxymuconate + Sulfite (R07795, EC 1.13.11.2). Catalysed by catechol 2,3-dioxygenase: BIS30_14725.
- Parathion <=> Paraoxon. Parathion + [Reduced NADPH---hemoprotein reductase] + Oxygen <=> Paraoxon + [Oxidized NADPH---hemoprotein reductase] + Sulfur + H2O (R05259, EC 1.14.14.1). Catalysed by cytochrome P450 / NADPH-cytochrome P450 reductase: BIS30_02955, BIS30_14245.
- Chloroacetaldehyde <=> Chloroacetic acid. Chloroacetaldehyde + NAD+ + H2O <=> Chloroacetic acid + NADH + H+ (R05286, EC 1.2.1.3). Catalysed by aldehyde dehydrogenase (NAD+): BIS30_00185, BIS30_08700, BIS30_09200, BIS30_09805.
- Chloroacetic acid <=> Glycolate. Chloroacetic acid + H2O <=> Glycolate + Hydrochloric acid (R05287, EC 3.8.1.2). Catalysed by 2-haloacid dehalogenase: BIS30_14285.
- trans-3-Chloro-2-propene-1-ol <=> trans-3-Chloroallyl aldehyde. trans-3-Chloro-2-propene-1-ol + NAD+ <=> trans-3-Chloroallyl aldehyde + NADH + H+ (R05233, EC 1.1.1.1). Catalysed by S-(hydroxymethyl)glutathione dehydrogenase / alcohol dehydrogenase: BIS30_02825.
- trans-3-Chloroallyl aldehyde <=> trans-3-Chloroacrylic acid. trans-3-Chloroallyl aldehyde + H2O <=> trans-3-Chloroacrylic acid + 2 H+ (R05237, EC 1.2.1.3). Catalysed by aldehyde dehydrogenase (NAD+): BIS30_00185, BIS30_08700, BIS30_09200, BIS30_09805.
- cis-3-Chloro-2-propene-1-ol <=> cis-3-Chloroallyl aldehyde. cis-3-Chloro-2-propene-1-ol + NAD+ <=> cis-3-Chloroallyl aldehyde + NADH + H+ (R05234, EC 1.1.1.1). Catalysed by S-(hydroxymethyl)glutathione dehydrogenase / alcohol dehydrogenase: BIS30_02825.
- cis-3-Chloroallyl aldehyde <=> cis-3-Chloroacrylic acid. cis-3-Chloroallyl aldehyde + H2O <=> cis-3-Chloroacrylic acid + 2 H+ (R05238, EC 1.2.1.3). Catalysed by aldehyde dehydrogenase (NAD+): BIS30_00185, BIS30_08700, BIS30_09200, BIS30_09805.
- 3-Vinylcatechol <=> 2-Hydroxy-6-oxoocta-2,4,7-trienoate. 3-Vinylcatechol + Oxygen <=> 2-Hydroxy-6-oxoocta-2,4,7-trienoate (R05404, EC 1.13.11.2). Catalysed by catechol 2,3-dioxygenase: BIS30_14725.
- Benzoylacetyl-CoA <=> Benzoyl-CoA. Benzoylacetyl-CoA + CoA <=> Benzoyl-CoA + Acetyl-CoA (R05506, EC 2.3.1.16). Catalysed by acetyl-CoA acyltransferase: BIS30_06010.
- 4-Chlorocatechol <=> 5-Chloro-2-hydroxymuconic semialdehyde. 4-Chlorocatechol + Oxygen <=> 5-Chloro-2-hydroxymuconic semialdehyde (R05406, EC 1.13.11.2). Catalysed by catechol 2,3-dioxygenase: BIS30_14725.
- D-Mannonate <=> 2-Dehydro-3-deoxy-D-gluconate. D-Mannonate <=> 2-Dehydro-3-deoxy-D-gluconate + H2O (R05606, EC 4.2.1.8). Catalysed by mannonate dehydratase: BIS30_16905.
- 1-Hydroxymethylnaphthalene <=> 1-Naphthaldehyde. 1-Hydroxymethylnaphthalene + NAD+ <=> 1-Naphthaldehyde + NADH + H+ (R06917, EC 1.1.1.1). Catalysed by S-(hydroxymethyl)glutathione dehydrogenase / alcohol dehydrogenase: BIS30_02825.
- (2-Naphthyl)methanol <=> 2-Naphthaldehyde. (2-Naphthyl)methanol + NAD+ <=> 2-Naphthaldehyde + NADH + H+ (R06927, EC 1.1.1.1). Catalysed by S-(hydroxymethyl)glutathione dehydrogenase / alcohol dehydrogenase: BIS30_02825.
- 3-Hydroxy-5-oxohexanoate <=> 3-Hydroxy-5-oxohexanoyl-CoA. 3-Hydroxy-5-oxohexanoate + Acetyl-CoA <=> 3-Hydroxy-5-oxohexanoyl-CoA + Acetate (R07832, EC 2.8.3.8). Catalysed by acetate CoA/acetoacetate CoA-transferase alpha subunit: BIS30_00410; acetate CoA/acetoacetate CoA-transferase beta subunit: BIS30_00405.
- 1D-chiro-Inositol <=> 1-Keto-D-chiro-inositol. 1D-chiro-Inositol + NAD+ <=> 1-Keto-D-chiro-inositol + NADH + H+ (R09951, EC 1.1.1.369). Catalysed by myo-inositol 2-dehydrogenase / D-chiro-inositol 1-dehydrogenase: BIS30_03285, BIS30_09725, BIS30_13345.
- 1-Keto-D-chiro-inositol <=> 2,4,6/3,5-Pentahydroxycyclohexanone (R09952, EC 5.3.99.11). Catalysed by 2-keto-myo-inositol isomerase: BIS30_09715.
- scyllo-Inositol <=> 2,4,6/3,5-Pentahydroxycyclohexanone. scyllo-Inositol + NAD+ <=> 2,4,6/3,5-Pentahydroxycyclohexanone + NADH + H+ (R09953, EC 1.1.1.370). Catalysed by scyllo-inositol 2-dehydrogenase (NAD+): BIS30_16135.
- scyllo-Inositol <=> 2,4,6/3,5-Pentahydroxycyclohexanone. scyllo-Inositol + NADP+ <=> 2,4,6/3,5-Pentahydroxycyclohexanone + NADPH + H+ (R09954, EC 1.1.1.371, 1.1.1.-). Catalysed by scyllo-inositol 2-dehydrogenase (NADP+): BIS30_06390; scyllo-inositol 2-dehydrogenase (NADP+): BIS30_05105.
- Methanesulfonic acid <=> Sulfite. Methanesulfonic acid + Reduced FMN + Oxygen <=> FMN + Sulfite + H2O + Formaldehyde (R10206, EC 1.14.14.34, 1.14.14.5). Catalysed by alkanesulfonate monooxygenase: BIS30_15115.
- 2,6-Dihydroxybenzoate <=> Resorcinol. 2,6-Dihydroxybenzoate <=> Resorcinol + CO2 (R11353, EC 4.1.1.103). Catalysed by gamma-resorcylate decarboxylase: BIS30_14060.
- Oxamate <=> Ammonia + Oxalate. Oxamate + H2O <=> Oxalate + Ammonia (R11617, EC 3.5.1.126). Catalysed by oxamate amidohydrolase: BIS30_07705.
- 3,24-Dioxocholest-4-en-26-oyl-CoA <=> 3-Oxochol-4-en-24-oyl-CoA. 3,24-Dioxocholest-4-en-26-oyl-CoA + CoA <=> 3-Oxochol-4-en-24-oyl-CoA + Propanoyl-CoA (R13467, EC 2.3.1.16). Catalysed by acetyl-CoA acyltransferase: BIS30_06010.
- 3,22-Dioxochol-4-en-24-oyl-CoA <=> 3-Oxopregnene-20-carboxyl-CoA. 3,22-Dioxochol-4-en-24-oyl-CoA + CoA <=> 3-Oxopregnene-20-carboxyl-CoA + Acetyl-CoA (R13471, EC 2.3.1.16). Catalysed by acetyl-CoA acyltransferase: BIS30_06010.
- 3-[(3aS,4S,5R,7aS)-5-Hydroxy-7a-methyl-1-oxooctahydro-1H-inden-4-yl]-3-oxopropanoyl-CoA <=> (3aS,4S,5R,7aS)-5-Hydroxy-7a-methyl-1-oxooctahydro-1H-indene-4-carboxyl-CoA + Acetyl-CoA. 3-[(3aS,4S,5R,7aS)-5-Hydroxy-7a-methyl-1-oxooctahydro-1H-inden-4-yl]-3-oxopropanoyl-CoA + CoA <=> (3aS,4S,5R,7aS)-5-Hydroxy-7a-methyl-1-oxooctahydro-1H-indene-4-carboxyl-CoA + Acetyl-CoA (R13479, EC 2.3.1.16). Catalysed by acetyl-CoA acyltransferase: BIS30_06010.
- 9-Carboxy-6-methyl-3,7-dioxononanoyl-CoA <=> 7-Carboxy-4-methyl-5-oxoheptanoyl-CoA. 9-Carboxy-6-methyl-3,7-dioxononanoyl-CoA + CoA <=> 7-Carboxy-4-methyl-5-oxoheptanoyl-CoA + Acetyl-CoA (R13483, EC 2.3.1.16). Catalysed by acetyl-CoA acyltransferase: BIS30_06010.

Other genes on the map
- BIS30_00705: 5-keto-4-deoxyuronate isomerase [K01815; EC 5.3.1.17]

Modules complete in this genome
- Formaldehyde assimilation, ribulose monophosphate pathway (M00345)
- Pentose phosphate pathway (Pentose phosphate cycle) (M00004)
- Pentose phosphate pathway, oxidative phase, glucose-6P => ribulose-5P (M00006)
- Pentose phosphate pathway, non-oxidative phase, fructose-6P => ribose-5P (M00007)
- Assimilatory sulfate reduction, sulfate => H2S (M00176)
- Assimilatory nitrate reduction, nitrate => ammonia (M00531)
- Phosphate acetyltransferase-acetate kinase pathway, acetyl-CoA => acetate (M00579)
- Methylcitrate cycle (M00982)

Related pathways
- Glycolysis / Gluconeogenesis; Citrate cycle (TCA cycle); Pentose phosphate pathway; Fructose and mannose metabolism; Ascorbate and aldarate metabolism; Purine metabolism; Glycine, serine and threonine metabolism; Lysine biosynthesis; Lysine degradation; Tyrosine metabolism; Phenylalanine metabolism; Chlorocyclohexane and chlorobenzene degradation; Benzoate degradation; Inositol phosphate metabolism; Pyruvate metabolism; Dioxin degradation; Xylene degradation; Chloroalkane and chloroalkene degradation; Naphthalene degradation; Aminobenzoate degradation; Glyoxylate and dicarboxylate metabolism; Methane metabolism; Carbon fixation by Calvin cycle; Other carbon fixation pathways; Vitamin B6 metabolism; Nicotinate and nicotinamide metabolism; Pinene, camphor and geraniol degradation; Nitrogen metabolism; Sulfur metabolism
